Pathway: Citrate cycle (TCA cycle) - Candidatus Carsonella ruddii (Diaphorina cf. continua)
KEGG pathway crr00020
Organism: Candidatus Carsonella ruddii (Diaphorina cf. continua) (Prokaryotes > Bacteria > other Gammaproteobacteria > Carsonella)
Projected from a reference pathway through KEGG orthologs, so not all of it need apply to this organism.
Class: Metabolism > Carbohydrate metabolism

Reactions:
  Succinyl-CoA <=> Succinate. ATP + Succinate + CoA <=> ADP + Orthophosphate + Succinyl-CoA (R00405, EC 6.2.1.5). Catalysed by succinyl-CoA synthetase alpha subunit: sucD (CRDco_1130); succinyl-CoA synthetase beta subunit: sucC (CRDco_1140).
  (S)-Malate => Oxaloacetate. (S)-Malate + Quinone <=> Oxaloacetate + Hydroquinone (R00361, EC 1.1.5.4). Catalysed by malate dehydrogenase (quinone): mqo (CRDco_1200).
